Pathway: Phenylalanine metabolism - Streptococcus suis T15
KEGG pathway ssui00360
Organism: Streptococcus suis T15 (Prokaryotes > Bacteria > Bacilli > Streptococcus)
Projected from a reference pathway through KEGG orthologs, so not all of it need apply to this organism.
Class: Metabolism > Amino acid metabolism

[Reactions]
- Phenylpyruvate <=> L-Phenylalanine. L-Phenylalanine + 2-Oxoglutarate <=> Phenylpyruvate + L-Glutamate (R00694, EC 2.6.1.9). Catalysed by histidinol-phosphate aminotransferase: hisC (T15_1139).
- 2-Phenylacetamide => Phenylacetic acid. 2-Phenylacetamide + H2O <=> Phenylacetic acid + Ammonia (R02540, EC 3.5.1.4). Catalysed by amidase: amiE (T15_0307).

[Compounds on the reference map, across all species]
Pyruvate; Acetyl-CoA; Succinate; L-Phenylalanine; L-Tyrosine; Acetaldehyde; Succinyl-CoA; Fumarate; Phenylpyruvate; trans-Cinnamate; Benzoyl-CoA; Phenylacetyl-CoA; 2-Hydroxy-2,4-pentadienoate; Phenylacetaldehyde; 4-Hydroxyphenylacetate; 3-(2-Hydroxyphenyl)propanoate; trans-2-Hydroxycinnamate; alpha-Oxo-benzeneacetic acid; 3-Oxoadipyl-CoA; D-Phenylalanine; 2-Phenylacetamide; 2-Hydroxy-3-phenylpropenoate; N-Acetyl-L-phenylalanine; 4-Hydroxy-2-oxopentanoate; 3-(2,3-Dihydroxyphenyl)propanoate; Phenylacetylglutamine; 2-Hydroxy-6-oxonona-2,4-diene-1,9-dioate; Phenethylamine; 3-Hydroxyphenylacetate; Phenylacetylglycine; Phenyllactate; Phenylpropanoate; 2-Hydroxyphenylacetate; Phenylethyl alcohol; 2,6-Dihydroxyphenylacetate; Phenylacetic acid; 3-(3-Hydroxyphenyl)propanoic acid; cis-3-(Carboxy-ethyl)-3,5-cyclo-hexadiene-1,2-diol; trans-3-Hydroxycinnamate; cis-3-(3-Carboxyethenyl)-3,5-cyclohexadiene-1,2-diol; trans-2,3-Dihydroxycinnamate; 2-Hydroxy-6-ketononatrienedioate; 5-Carboxy-2-pentenoyl-CoA; (3S)-3-Hydroxyadipyl-CoA; Phenylglyoxylyl-CoA; 3-Oxo-5,6-dehydrosuberyl-CoA; 3-Oxo-5,6-dehydrosuberyl-CoA semialdehyde; 2-Oxepin-2(3H)-ylideneacetyl-CoA; 2-(1,2-Epoxy-1,2-dihydrophenyl)acetyl-CoA; Polyporic acid

[Related pathways]
- Glycolysis / Gluconeogenesis; Citrate cycle (TCA cycle); Tyrosine metabolism; Benzoate degradation; Phenylalanine, tyrosine and tryptophan biosynthesis; Styrene degradation
